Lactobacillus sp. HMSC24D01 (Tjmoutinho/Lactobacillus): Primary bile acid biosynthesis
Organism: Lactobacillus sp. HMSC24D01
8 reactions and 5 genes.
The model file names no subsystems; reactions are grouped by the subsystem or pathway that their identifiers have in BiGG, VMH, KEGG or MetaCyc, so a group may be only a fragment of its pathway.

reaction | equation | compartment | EC | gene rule | PMID
chenodeoxycholoyltaurine amidohydrolase | H2O + Taurochenodeoxycholate <=> Taurine + Chenodiol | cytosol | 3.5.1.24, 3.5.1.74 | 1581062_._3_._peg_._273 or 1581062_._3_._peg_._532 | -
Taurocholate amidohydrolase | H2O + Taurocholate <=> Taurine + Cholate | cytosol | 3.5.1.24 | 1581062_._3_._peg_._273 or 1581062_._3_._peg_._532 | -
Glycocholate amidohydrolase | H2O + Glycocholate <=> Glycine + Cholate | cytosol | 3.5.1.24 | 1581062_._3_._peg_._273 or 1581062_._3_._peg_._532 | -
Glycochenodeoxycholate amidohydrolase | H2O + Glycochenodeoxycholate <=> Glycine + Chenodiol | cytosol | 3.5.1.24 | 1581062_._3_._peg_._273 or 1581062_._3_._peg_._532 | -
3alpha,7alpha,12alpha-trihydroxy-5beta-cholanoyl-CoA:propanoyl-CoA C-acyltransferase | Propionyl-CoA + Choloyl-CoA <=> CoA + 3alpha,7alpha,12alpha-Trihydroxy-5beta-24-oxocholestanoyl-CoA | cytosol | 2.3.1.176 | 1581062_._3_._peg_._1214 or 1581062_._3_._peg_._1693 | -
3alpha,7alpha,12alpha,24-tetrahydroxy-5beta-cholestanoyl-CoA:NAD+ oxidoreductase | NAD + 3alpha,7alpha,12alpha,24-Tetrahydroxy-5beta-cholestanoyl-CoA <=> NADH + H+ + 3alpha,7alpha,12alpha-Trihydroxy-5beta-24-oxocholestanoyl-CoA | cytosol | 1.1.1.35 | 1581062_._3_._peg_._825 | -
3alpha,7alpha,24-trihydroxy-5beta-cholestanoyl-CoA:NAD+ oxidoreductase | NAD + 3alpha,7alpha,24-Trihydroxy-5beta-cholestanoyl-CoA <=> NADH + H+ + 3alpha,7alpha-Dihydroxy-5beta-24-oxocholestanoyl-CoA | cytosol | 1.1.1.35 | 1581062_._3_._peg_._825 | -
Propanoyl-CoA:acetyl-CoA C-acyltransferase | Propionyl-CoA + Chenodeoxycholoyl-CoA <=> CoA + 3alpha,7alpha-Dihydroxy-5beta-24-oxocholestanoyl-CoA | cytosol | 2.3.1.176 | 1581062_._3_._peg_._1214 or 1581062_._3_._peg_._1693 | -

Genes: 1581062_._3_._peg_._273, 1581062_._3_._peg_._532, 1581062_._3_._peg_._1214, 1581062_._3_._peg_._1693, 1581062_._3_._peg_._825